Vitamin B2 metabolism in Streptococcus pneumoniae GA02714
Subsystem of AGORA2 Streptococcus pneumoniae GA02714, a genome-scale metabolic model of Streptococcus pneumoniae GA02714, version 2.01. It holds 11 reactions and 9 genes.

- D-ribulose 5-phosphate(2-) → 3,4-dihydroxy-2-butanone 4-phosphate + Formate + H+ in the cytosol. 3,4-Dihydroxy-2-butanone-4-phosphate synthase (EC 4.1.99.12), encoded by 760744.3.218_6.peg. MetaNetX MNXR26412.
- 4-(1-D-Ribitylamino)-5-aminouracil + 3,4-dihydroxy-2-butanone 4-phosphate → 6,7-Dimethyl-8-(1-D-ribityl)lumazine + 2 H2O + phosphate in the cytosol. riboflavin synthase (EC 2.5.1.9), encoded by 760744.3.217_8.peg. MetaNetX MNXR82301.
- 2 6,7-Dimethyl-8-(1-D-ribityl)lumazine → 4-(1-D-Ribitylamino)-5-aminouracil + Riboflavin in the cytosol. riboflavin synthase (EC 2.5.1.9), encoded by 760744.3.219_10.peg. MetaNetX MNXR84099.
- ATP + Riboflavin → ADP + FMN + H+ in the cytosol. Riboflavin Kinase (EC 2.7.1.26), encoded by 760744.3.1187_17_19.peg. KEGG R00549; MetaNetX MNXR103429.
- ATP + FMN + H+ → FAD + Diphosphate in the cytosol. FMN Adenylyltransferase (EC 2.7.7.2), encoded by 760744.3.1187_17_19.peg. Rhea 17240; KEGG R00161; MetaNetX MNXR95501.
- 2,5-Diamino-6-(ribosylamino)-4-(3H)-pyrimidinone 5-phosphate + H2O + H+ → 5-Amino-6-(5-phosphoribosylamino)uracil + Ammonium in the cytosol. diaminohydroxyphosphoribosylaminopryrimidine deaminase (25drapp) (EC 3.5.4.26), encoded by 760744.3.220_2_5.peg.
- 5-Amino-6-(5-phosphoribosylamino)uracil + H+ + NADPH → 5-Amino-6-(5-phosphoribitylamino)uracil + NADP+ in the cytosol. 5-amino-6-(5-phosphoribosylamino)uracil reductase (EC 1.1.1.193), encoded by 760744.3.220_2_5.peg. MetaNetX MNXR745.
- 4 Fe2+ + 4 H+ + O2 → 4 Fe3+ + 2 H2O in the cytosol. Ferroxidase (EC 1.16.3.1), encoded by CN53_RS11410. MetaNetX MNXR2250.
- GTP + 3 H2O → 2,5-Diamino-6-hydroxy-4-(5-phosphoribosylamino)-pyrimidine + Formate + 2 H+ + Diphosphate in the cytosol. GTP cyclohydrolase II (EC 3.5.4.25), encoded by 760744.3.218_6.peg. MetaNetX MNXR2835.
- 2,5-Diamino-6-hydroxy-4-(5-phosphoribosylamino)-pyrimidine + H2O + H+ → 5-Amino-6-(5-phosphoribosylamino)uracil + Ammonium in the cytosol. diaminohydroxyphosphoribosylaminopyrimidine deaminase (EC 3.5.4.26), encoded by CN53_RS04745 and CN53_RS04745. MetaNetX MNXR82287.
- ATP + GTP → AMP + Guanosine 3-diphosphate 5-triphosphate + H+ in the cytosol. GTP diphosphokinase (EC 2.7.6.5), encoded by CN53_RS11770 or CN53_RS09225. MetaNetX MNXR69192.

Genes: 760744.3.220_2_5.peg, 760744.3.218_6.peg, CN53_RS04745, CN53_RS11410, 760744.3.1187_17_19.peg, CN53_RS11770, CN53_RS09225, 760744.3.217_8.peg, 760744.3.219_10.peg